# Toluene degradation - Streptomyces sp. RPA4-2
KEGG pathway srpz00623
Organism: Streptomyces sp. RPA4-2 (Prokaryotes > Bacteria > Actinomycetota > Streptomyces)
Genes are placed on KEGG's reference pathway by orthology. The organism may not use every step.
Class: Metabolism > Xenobiotics biodegradation and metabolism

Reactions
* Benzaldehyde => Benzoate. Benzaldehyde + NAD+ + H2O <=> Benzoate + NADH + H+ (R01419, EC 1.2.1.28). Catalysed by benzaldehyde dehydrogenase (NAD): HEP85_34335.
* 3-Hydroxybenzaldehyde => 3-Hydroxybenzoate. 3-Hydroxybenzaldehyde + NAD+ + H2O <=> 3-Hydroxybenzoate + NADH + H+ (R07667, EC 1.2.1.28). Catalysed by benzaldehyde dehydrogenase (NAD): HEP85_34335.
* 4-Hydroxybenzaldehyde => 4-Hydroxybenzoate. 4-Hydroxybenzaldehyde + NAD+ + H2O <=> 4-Hydroxybenzoate + NADH + H+ (R01293, EC 1.2.1.28). Catalysed by benzaldehyde dehydrogenase (NAD): HEP85_34335.
* 3-Chloro-2-methyldienelactone => 3-Chloro-2-methylmaleylacetate. 3-Chloro-2-methyldienelactone + H2O <=> 3-Chloro-2-methylmaleylacetate (R09220, EC 3.1.1.45). Catalysed by carboxymethylenebutenolidase: HEP85_04065.
* 2-Chloro-5-methyl-cis-dienelactone => 2-Chloro-5-methylmaleylacetate. 2-Chloro-5-methyl-cis-dienelactone + H2O <=> 2-Chloro-5-methylmaleylacetate (R09222, EC 3.1.1.45). Catalysed by carboxymethylenebutenolidase: HEP85_04065.
* 2-Chloro-5-methylmaleylacetate => 5-Methylmaleylacetate. 2-Chloro-5-methylmaleylacetate + NADH + H+ <=> 5-Methylmaleylacetate + NAD+ + Hydrochloric acid (R09223, EC 1.3.1.32). Catalysed by maleylacetate reductase: HEP85_03015, HEP85_31350, HEP85_33645.
* 5-Methylmaleylacetate => 2-Methyl-3-oxoadipate. 5-Methylmaleylacetate + NADH + H+ <=> 2-Methyl-3-oxoadipate + NAD+ (R09224, EC 1.3.1.32). Catalysed by maleylacetate reductase: HEP85_03015, HEP85_31350, HEP85_33645.
